# Ubiquinone and other terpenoid-quinone biosynthesis - Corynebacterium sp. sy039
KEGG pathway cory00130
Organism: Corynebacterium sp. sy039 (Prokaryotes > Bacteria > Actinomycetota > Corynebacterium)
The steps and any description are KEGG's general ones. This genome's genes are matched to them by orthology.
Class: Metabolism > Metabolism of cofactors and vitamins

Menaquinone biosynthesis, chorismate (+ polyprenyl-PP) => menaquinol (module M00116, partly present):
1) Chorismate <=> Isochorismate (R01717, EC 5.4.4.2). Catalysed by isochorismate synthase: FQV43_08640.
2) Isochorismate => 2-Succinyl-5-enolpyruvyl-6-hydroxy-3-cyclohexene-1-carboxylate. Isochorismate + 2-Oxoglutarate <=> 2-Succinyl-5-enolpyruvyl-6-hydroxy-3-cyclohexene-1-carboxylate + CO2 (R08165, EC 2.2.1.9). Catalysed by 2-succinyl-5-enolpyruvyl-6-hydroxy-3-cyclohexene-1-carboxylate synthase: FQV43_08775.
3) 2-Succinyl-5-enolpyruvyl-6-hydroxy-3-cyclohexene-1-carboxylate => (1R,6R)-6-Hydroxy-2-succinylcyclohexa-2,4-diene-1-carboxylate. Reaction R08166. No gene is listed for this step.
4) (1R,6R)-6-Hydroxy-2-succinylcyclohexa-2,4-diene-1-carboxylate => 2-Succinylbenzoate. 2-Succinylbenzoate + H2O <=> (1R,6R)-6-Hydroxy-2-succinylcyclohexa-2,4-diene-1-carboxylate (R04031, EC 4.2.1.113). Catalysed by o-succinylbenzoate synthase: FQV43_08780.
5) 2-Succinylbenzoate => 2-Succinylbenzoyl-CoA. ATP + 2-Succinylbenzoate + CoA <=> AMP + Diphosphate + 2-Succinylbenzoyl-CoA (R04030, EC 6.2.1.26). Catalysed by o-succinylbenzoate---CoA ligase: FQV43_08800.
6) 2-Succinylbenzoyl-CoA <=> 1,4-Dihydroxy-2-naphthoyl-CoA. 2-Succinylbenzoyl-CoA <=> 1,4-Dihydroxy-2-naphthoyl-CoA + H2O (R07263, EC 4.1.3.36). Catalysed by naphthoate synthase: FQV43_08790.
7) 1,4-Dihydroxy-2-naphthoyl-CoA => 1,4-Dihydroxy-2-naphthoate. Reaction R07262. No gene is listed for this step.
8) 1,4-Dihydroxy-2-naphthoate + all-trans-Polyprenyl diphosphate => Demethylmenaquinol. all-trans-Polyprenyl diphosphate + 1,4-Dihydroxy-2-naphthoate <=> Demethylmenaquinol + Diphosphate + CO2 (R10757, EC 2.5.1.74). Catalysed by 1,4-dihydroxy-2-naphthoate polyprenyltransferase: FQV43_08805.
9) Demethylmenaquinol => Menaquinol. Demethylmenaquinol + S-Adenosyl-L-methionine <=> Menaquinol + S-Adenosyl-L-homocysteine (R09736, EC 2.1.1.163). Catalysed by demethylmenaquinone methyltransferase / 2-methoxy-6-polyprenyl-1,4-benzoquinol methylase: FQV43_08760.

Further reactions:
- 2-Methoxy-6-all-trans-polyprenyl-1,4-benzoquinol => 5-Methoxy-2-methyl-3-(all-trans-polyprenyl)benzene-1,4-diol. S-Adenosyl-L-methionine + 2-Methoxy-6-all-trans-polyprenyl-1,4-benzoquinol <=> S-Adenosyl-L-homocysteine + 5-Methoxy-2-methyl-3-(all-trans-polyprenyl)benzene-1,4-diol (R09737, EC 2.1.1.201). Catalysed by demethylmenaquinone methyltransferase / 2-methoxy-6-polyprenyl-1,4-benzoquinol methylase: FQV43_08760.
- 2-Polyprenyl-6-methoxy-1,4-benzoquinone + S-Adenosyl-L-methionine <=> 2-Polyprenyl-3-methyl-6-methoxy-1,4-benzoquinone + S-Adenosyl-L-homocysteine (R08774). Catalysed by demethylmenaquinone methyltransferase / 2-methoxy-6-polyprenyl-1,4-benzoquinol methylase: FQV43_08760.
